One subsystem of 546.470 (emmamglass/ProbioticsAndWomensHealth), a genome-scale metabolic model of Citrobacter freundii: 31 reactions and 35 genes.
The model file names no subsystems; reactions are grouped by the subsystem or pathway that their identifiers have in BiGG, VMH, KEGG or MetaCyc, so a group may be only a fragment of its pathway.
The model names genes by KEGG entries, such as cpar:CUC49_19685. These are probably homologs, not this organism's own genes.

reaction | equation | compartment | EC | gene rule | PMID
Phosphatidylserine 1-acylhydrolase | H2O + ps_BS <-> 2-Acyl-sn-glycero-3-phosphoserine + Carboxylic acid + H+ | cytosol | 3.1.1.32 | cpar:CUC49_19685 | -
L-2-Lysophosphatidylethanolamine aldehydohydrolase | L-1-Lysophosphatidylethanolamine + H2O <-> Glycerophosphoethanolamine + Carboxylic acid + H+ | cytosol | 3.1.1.5 | dal:Dalk_2094 | -
1-Acyl-sn-glycero-3-phosphoethanolamine aldehydohydrolase | L-2-Lysophosphatidylethanolamine + H2O <-> Carboxylic acid + H+ + Glycerophosphoethanolamine | cytosol | 3.1.1.5 | dal:Dalk_2094 | -
2-Lysophosphatidylcholine Acylhydrolase | 2-Lysolecithin + H2O <-> Carboxylic acid + H+ + Glycerophosphocholine | cytosol | 3.1.1.5 | dal:Dalk_2094 | -
Phosphatidylethanolamine 2-acylhydrolase | Phosphatidylethanolamine + H2O <-> L-2-Lysophosphatidylethanolamine + Carboxylic acid + H+ | cytosol | 3.1.1.4 | cpar:CUC49_19685 | -
Phosphatidylethanolamine 1-acylhydrolase | H2O + Phosphatidylethanolamine <-> Carboxylic acid + H+ + L-1-Lysophosphatidylethanolamine | cytosol | 3.1.1.32 | cpar:CUC49_19685 | -
2-Acyl-sn-glycero-3-phosphocholine acylhydrolase | 3-Lysolecithin + H2O <-> Glycerophosphocholine + Fatty acid + H+ | cytosol | 3.1.1.5 | dal:Dalk_2094 | -
Sn-Glycero-3-Phosphocholine Glycerophosphohydrolase | H2O + Glycerophosphocholine -> Choline + H+ + Glycerol-3-phosphate | cytosol | 3.1.4.2, 3.1.4.46 | cif:AL515_21870 or cyo:CD187_07920 | -
CDPdiacylglycerol:sn-glycerol-3-phosphate 3-phosphatidyltransferase | Glycerol-3-phosphate + CDP-diacylglycerol <-> CMP + H+ + Phosphatidylglycerophosphate | cytosol | 2.7.8.5 | vfi:VF_A0094 or cyo:CD187_09595 or rhx:AMK02_CH03222 | -
Phosphatidylglycerophosphate phosphohydrolase | Phosphatidylglycerophosphate + H2O <-> Phosphatidylglycerol + Phosphate | cytosol | 3.1.3.27 | cyo:CD187_06525 or cyo:CD187_10945 or cbra:A6J81_11130 | -
cardiolipin synthase | 2 Phosphatidylglycerol <-> Glycerol + Cardiolipin | cytosol | 2.7.8.- | cbra:A6J81_05740 or msao:MYCSP_10250 or cyo:CD187_16225 or peh:Spb1_12200 or xph:XppCFBP6546_13635 | -
RXN-6841 | FAD + Glycerol-3-phosphate <-> Glycerone-phosphate + FADH2 | cytosol | 1.1.5.3, 1.1.99.5 | pdq:CL55_00004990 or crs:FQB35_11585 or cpar:CUC49_17645 or cyo:CD187_07910 or cpot:FOB25_19025 or cpot:FOB25_19030 | -
1.1.1.8-RXN | NAD + Glycerol-3-phosphate <-> NADH + H+ + Glycerone-phosphate | cytosol | 1.1.1.8, 1.1.1.94 | cpar:CUC49_18605 | -
Glycerol-3-Phosphate Dehydrogenase (Nad(P)+)-(Nadp) | NADP + Glycerol-3-phosphate <-> NADPH + H+ + Glycerone-phosphate | cytosol | 1.1.1.94 | cpar:CUC49_18605 | -
CTP:sn-glycerol-3-phosphate cytidylyltransferase | CTP + Glycerol-3-phosphate <-> CDPglycerol + PPi | cytosol | 2.7.7.39 | - | -
Phosphatidylcholine phosphatidohydrolase | H2O + Lecithin <-> H+ + Choline + 1,2-diacyl-sn-glycerol 3-phosphate | cytosol | 3.1.4.4 | haz:A9404_11240 | -
CDPdiacylglycerol phosphatidylhydrolase | CDP-diacylglycerol + H2O <-> 1,2-diacyl-sn-glycerol 3-phosphate + CMP + 2 H+ | cytosol | 3.6.1.26 | cpot:FOB25_10395 | -
CTP:phosphatidate cytidyltransferase | CTP + 1,2-diacyl-sn-glycerol 3-phosphate <-> PPi + CDP-diacylglycerol | cytosol | 2.7.7.41 | cfd:CFNIH1_10555 or cwe:CO701_09740 | -
Phosphatidylethanolamine phosphatidohydrolase | H2O + Phosphatidylethanolamine <-> H+ + Aminoethanol + 1,2-diacyl-sn-glycerol 3-phosphate | cytosol | 3.1.4.4 | haz:A9404_11240 | -
Ethanolamine Ammonia-Lyase (Acetaldehyde-Forming) | Aminoethanol -> NH3 + Acetaldehyde | cytosol | 4.3.1.7 | cyo:CD187_07070 or cfd:CFNIH1_23655 or cif:AL515_16730 or sfl:SF2502 | -
Phosphatidylcholine 2-acylhydrolase | Lecithin + H2O <-> H+ + 2-Lysolecithin + Fatty acid | cytosol | 3.1.1.4 | cpar:CUC49_19685 | -
Phosphatidylcholine 1-acylhydrolase | H2O + Lecithin <-> H+ + 3-Lysolecithin + Fatty acid | cytosol | 3.1.1.32 | cpar:CUC49_19685 | -
Glycerophosphodiester phosphodiesterase (Glycerophosphoethanolamine) | H2O + Glycerophosphoethanolamine -> H+ + Glycerol-3-phosphate + Aminoethanol | cytosol | 3.1.4.2, 3.1.4.46 | cif:AL515_21870 or cyo:CD187_07920 | -
Phsophatidyl-L-serine carboxy-lyase | H+ + ps_BS <-> CO2 + Phosphatidylethanolamine | cytosol | 4.1.1.65 | cyo:CD187_21700 or lbj:LBJ_1632 or tpar:AV541_04870 | -
S-Adenosyl-L-methionine:phosphatidylethanolamine N-methyltransferase | S-Adenosyl-L-methionine + Phosphatidylethanolamine <-> Phosphatidyl-N-methylethanolamine + S-Adenosyl-homocysteine + H+ | cytosol | 2.1.1.17 | htu:Htur_2676 | -
S-Adenosyl-L-Methionine:Phosphatidyl-N-Dimethylethanolamine N-Methyltransferase | Phosphatidyl-N-dimethylethanolamine + S-Adenosyl-L-methionine <-> S-Adenosyl-homocysteine + H+ + Lecithin | cytosol | 2.1.1.71 | htu:Htur_2676 | -
Phosphatidyl-N-Methylethanolamine N-Methyltransferase | S-Adenosyl-L-methionine + Phosphatidyl-N-methylethanolamine <-> S-Adenosyl-homocysteine + H+ + Phosphatidyl-N-dimethylethanolamine | cytosol | 2.1.1.71 | htu:Htur_2676 | -
S-Adenosyl-L-Methionine:Phosphodimethylethanolamine N-Methyltransferase | Phosphocholine + S-Adenosyl-homocysteine + H+ -> S-Adenosyl-L-methionine + Phosphodimethylethanolamine | cytosol | 2.1.1.103 | saci:Sinac_7015 | -
S-Adenosyl-L-Methionine:Methylethanolamine Phosphate N-Methyltransferase | N-Methylethanolamine phosphate + S-Adenosyl-L-methionine -> Phosphodimethylethanolamine + S-Adenosyl-homocysteine + H+ | cytosol | 2.1.1.103 | saci:Sinac_7015 | -
Phosphoethanolamine N-methyltransferase | Phosphoethanolamine + S-Adenosyl-L-methionine <-> S-Adenosyl-homocysteine + H+ + N-Methylethanolamine phosphate | cytosol | 2.1.1.103 | saci:Sinac_7015 | -
CDPethanolamine:1,2-diacylglycerol ethanolaminephosphotransferase | CDPethanolamine + 1,2-Diacyl-sn-glycerol <-> CMP + H+ + Phosphatidylethanolamine | cytosol | 2.7.8.1 | - | -

Genes: cyo:CD187_06525, cyo:CD187_10945, cbra:A6J81_11130, cbra:A6J81_05740, msao:MYCSP_10250, cyo:CD187_16225, peh:Spb1_12200, xph:XppCFBP6546_13635, cyo:CD187_07070, cfd:CFNIH1_23655, cif:AL515_16730, sfl:SF2502, cpot:FOB25_10395, dal:Dalk_2094, cpar:CUC49_19685, vfi:VF_A0094, cyo:CD187_09595, rhx:AMK02_CH03222, cyo:CD187_21700, lbj:LBJ_1632, tpar:AV541_04870, cfd:CFNIH1_10555, cwe:CO701_09740, htu:Htur_2676, cif:AL515_21870, cyo:CD187_07920, pdq:CL55_00004990, crs:FQB35_11585, cpar:CUC49_17645, cyo:CD187_07910, cpot:FOB25_19025, cpot:FOB25_19030, cpar:CUC49_18605, saci:Sinac_7015, haz:A9404_11240

Subsystem: Glycerophospholipid metabolism